# 2-Oxocarboxylic acid metabolism - Methanosarcina mazei Go1
KEGG pathway mma01210
Organism: Methanosarcina mazei Go1 (Prokaryotes > Archaea > Methanobacteriota > Methanosarcina)
Projected from a reference pathway through KEGG orthologs, so not all of it need apply to this organism.
Class: Pathway map

2-Oxocarboxylic acids, also called 2-oxo acids and alpha-keto acids, are the most elementary set of metabolites that includes pyruvate (2-oxopropanoate), 2-oxobutanoate, oxaloacetate (2-oxosuccinate) and 2-oxoglutarate. This diagram illustrates the architecture of chain extension and modification reaction modules for 2-oxocarboxylic acids. The chain extension module RM001 is a tricarboxylic pathway where acetyl-CoA derived carbon is used to extend the chain length by one. The chain modification modules RM002 (including RM032) and RM033, together with a reductive amination step (RC00006 or RC00036), generate basic and branched-chain amino acids, respectively. The modification module RM030 is used in the biosynthesis of glucosinolates, a class of plant secondary metabolites, for conversion to oxime followed by addition of thio-glucose moiety. Furthermore, the chain extension from 2-oxoadipate to 2-oxosuberate is followed by coenzyme B biosynthesis in methonogenic archaea.

2-Oxocarboxylic acid chain extension, 2-oxoglutarate => 2-oxoadipate => 2-oxopimelate => 2-oxosuberate (module M00608, complete in this genome)
1. 2-Oxoglutarate + Acetyl-CoA => (R)-2-Hydroxybutane-1,2,4-tricarboxylate. Acetyl-CoA + H2O + 2-Oxoglutarate <=> (R)-2-Hydroxybutane-1,2,4-tricarboxylate + CoA (R00271, EC 2.3.3.14). Catalysed by methanogen homocitrate synthase: MM_2785.
2. (R)-2-Hydroxybutane-1,2,4-tricarboxylate => (Z)-But-1-ene-1,2,4-tricarboxylate. (R)-2-Hydroxybutane-1,2,4-tricarboxylate <=> (Z)-But-1-ene-1,2,4-tricarboxylate + H2O (R03444, EC 4.2.1.114). Catalysed by methanogen homoaconitase large subunit: MM_0409; methanogen homoaconitase small subunit: MM_0645.
3. (Z)-But-1-ene-1,2,4-tricarboxylate => Homoisocitrate. Homoisocitrate <=> (Z)-But-1-ene-1,2,4-tricarboxylate + H2O (R04371, EC 4.2.1.114). Catalysed by methanogen homoaconitase large subunit: MM_0409; methanogen homoaconitase small subunit: MM_0645.
Alternative to steps 2-3: (R)-2-Hydroxybutane-1,2,4-tricarboxylate <=> Homoisocitrate (R09720, EC 4.2.1.114). Catalysed by methanogen homoaconitase large subunit: MM_0409; methanogen homoaconitase small subunit: MM_0645.
4. Homoisocitrate => 2-Oxoadipate. Homoisocitrate + NAD+ <=> 2-Oxoadipate + CO2 + NADH + H+ (R01934, EC 1.1.1.87). Catalysed by methanogen homoisocitrate dehydrogenase: MM_0642.
5. 2-Oxoadipate + Acetyl-CoA => (R)-(Homo)2-citrate. 2-Oxoadipate + Acetyl-CoA + H2O <=> (R)-(Homo)2-citrate + CoA (R08331, EC 2.3.3.-). Catalysed by methanogen homocitrate synthase: MM_2785.
6. (R)-(Homo)2-citrate => cis-(Homo)2-aconitate. (R)-(Homo)2-citrate <=> cis-(Homo)2-aconitate + H2O (R10392, EC 4.2.1.114). Catalysed by methanogen homoaconitase large subunit: MM_0409; methanogen homoaconitase small subunit: MM_0645.
7. cis-(Homo)2-aconitate => (-)-threo-Iso(homo)2-citrate. cis-(Homo)2-aconitate + H2O <=> (-)-threo-Iso(homo)2-citrate (R10393, EC 4.2.1.114). Catalysed by methanogen homoaconitase large subunit: MM_0409; methanogen homoaconitase small subunit: MM_0645.
Alternative to steps 6-7: (R)-(Homo)2-citrate <=> (-)-threo-Iso(homo)2-citrate (R10391, EC 4.2.1.114). Catalysed by methanogen homoaconitase large subunit: MM_0409; methanogen homoaconitase small subunit: MM_0645.
8. (-)-threo-Iso(homo)2-citrate => 2-Oxopimelate. (-)-threo-Iso(homo)2-citrate + NAD+ <=> 2-Oxopimelate + CO2 + NADH + H+ (R08214, EC 1.1.1.-). Catalysed by methanogen homoisocitrate dehydrogenase: MM_0642.
9. 2-Oxopimelate + Acetyl-CoA => (R)-(Homo)3-citrate. 2-Oxopimelate + Acetyl-CoA + H2O <=> (R)-(Homo)3-citrate + CoA (R08332, EC 2.3.3.-). Catalysed by methanogen homocitrate synthase: MM_2785.
10. (R)-(Homo)3-citrate => cis-(Homo)3-aconitate. (R)-(Homo)3-citrate <=> cis-(Homo)3-aconitate + H2O (R10395, EC 4.2.1.114). Catalysed by methanogen homoaconitase large subunit: MM_0409; methanogen homoaconitase small subunit: MM_0645.
11. cis-(Homo)3-aconitate => (-)-threo-Iso(homo)3-citrate. cis-(Homo)3-aconitate + H2O <=> (-)-threo-Iso(homo)3-citrate (R10396, EC 4.2.1.114). Catalysed by methanogen homoaconitase large subunit: MM_0409; methanogen homoaconitase small subunit: MM_0645.
Alternative to steps 10-11: (R)-(Homo)3-citrate <=> (-)-threo-Iso(homo)3-citrate (R10394, EC 4.2.1.114). Catalysed by methanogen homoaconitase large subunit: MM_0409; methanogen homoaconitase small subunit: MM_0645.
12. (-)-threo-Iso(homo)3-citrate => 2-Oxosuberate. (-)-threo-Iso(homo)3-citrate + NAD+ <=> 2-Oxosuberate + CO2 + NADH + H+ (R08215, EC 1.1.1.-). Catalysed by methanogen homoisocitrate dehydrogenase: MM_0642.

Valine/isoleucine biosynthesis, pyruvate => valine / 2-oxobutanoate => isoleucine (module M00019, complete in this genome)
1. Pyruvate => (S)-2-Acetolactate. (S)-2-Acetolactate + CO2 <=> 2 Pyruvate (R00226, EC 2.2.1.6). Catalysed by acetolactate synthase I/II/III large subunit: MM_0670, MM_2340, MM_2841; acetolactate synthase I/III small subunit: MM_0669.
2. (S)-2-Acetolactate <=> 3-Hydroxy-3-methyl-2-oxobutanoic acid (R05071, EC 1.1.1.86). Catalysed by ketol-acid reductoisomerase: MM_0668.
3. 3-Hydroxy-3-methyl-2-oxobutanoic acid => (R)-2,3-Dihydroxy-3-methylbutanoate. (R)-2,3-Dihydroxy-3-methylbutanoate + NADP+ <=> 3-Hydroxy-3-methyl-2-oxobutanoic acid + NADPH + H+ (R04440, EC 1.1.1.86). Catalysed by ketol-acid reductoisomerase: MM_0668.
Alternative to steps 2-3: (S)-2-Acetolactate => (R)-2,3-Dihydroxy-3-methylbutanoate. (R)-2,3-Dihydroxy-3-methylbutanoate + NADP+ <=> (S)-2-Acetolactate + NADPH + H+ (R04439, EC 1.1.1.86). Catalysed by ketol-acid reductoisomerase: MM_0668.
4. (R)-2,3-Dihydroxy-3-methylbutanoate => 3-Methyl-2-oxobutanoic acid. (R)-2,3-Dihydroxy-3-methylbutanoate <=> 3-Methyl-2-oxobutanoic acid + H2O (R04441, EC 4.2.1.9). Catalysed by dihydroxy-acid dehydratase: MM_0259.
5. 3-Methyl-2-oxobutanoic acid <=> L-Valine. L-Valine + 2-Oxoglutarate <=> 3-Methyl-2-oxobutanoic acid + L-Glutamate (R01214, EC 2.6.1.42). Catalysed by branched-chain amino acid aminotransferase: MM_1045.
6. New starting compound: 2-Oxobutanoate => (S)-2-Aceto-2-hydroxybutanoate. Pyruvate + 2-Oxobutanoate <=> (S)-2-Aceto-2-hydroxybutanoate + CO2 (R08648, EC 2.2.1.6). Catalysed by acetolactate synthase I/II/III large subunit: MM_0670, MM_2340, MM_2841; acetolactate synthase I/III small subunit: MM_0669.
7. (S)-2-Aceto-2-hydroxybutanoate <=> (R)-3-Hydroxy-3-methyl-2-oxopentanoate (R05069, EC 1.1.1.86). Catalysed by ketol-acid reductoisomerase: MM_0668.
8. (R)-3-Hydroxy-3-methyl-2-oxopentanoate => (R)-2,3-Dihydroxy-3-methylpentanoate. (R)-2,3-Dihydroxy-3-methylpentanoate + NADP+ <=> (R)-3-Hydroxy-3-methyl-2-oxopentanoate + NADPH + H+ (R05068, EC 1.1.1.86). Catalysed by ketol-acid reductoisomerase: MM_0668.
9. (R)-2,3-Dihydroxy-3-methylpentanoate => (S)-3-Methyl-2-oxopentanoic acid. (R)-2,3-Dihydroxy-3-methylpentanoate <=> (S)-3-Methyl-2-oxopentanoic acid + H2O (R05070, EC 4.2.1.9). Catalysed by dihydroxy-acid dehydratase: MM_0259.
10. (S)-3-Methyl-2-oxopentanoic acid <=> L-Isoleucine. L-Isoleucine + 2-Oxoglutarate <=> (S)-3-Methyl-2-oxopentanoic acid + L-Glutamate (R02199, EC 2.6.1.42). Catalysed by branched-chain amino acid aminotransferase: MM_1045.

Ornithine biosynthesis, glutamate => ornithine (module M00028, complete in this genome)
1. L-Glutamate => N-Acetyl-L-glutamate. Acetyl-CoA + L-Glutamate <=> CoA + N-Acetyl-L-glutamate (R00259, EC 2.3.1.1). Catalysed by amino-acid N-acetyltransferase: MM_1035, MM_1519; glutamate N-acetyltransferase / amino-acid N-acetyltransferase: MM_0474.
2. N-Acetyl-L-glutamate => N-Acetyl-L-glutamate 5-phosphate. ATP + N-Acetyl-L-glutamate <=> ADP + N-Acetyl-L-glutamate 5-phosphate (R02649, EC 2.7.2.8). Catalysed by acetylglutamate kinase: MM_1220.
3. N-Acetyl-L-glutamate 5-phosphate => N-Acetyl-L-glutamate 5-semialdehyde. N-Acetyl-L-glutamate 5-semialdehyde + Orthophosphate + NADP+ <=> N-Acetyl-L-glutamate 5-phosphate + NADPH + H+ (R03443, EC 1.2.1.38). Catalysed by N-acetyl-gamma-glutamyl-phosphate reductase: MM_0476.
4. N-Acetyl-L-glutamate 5-semialdehyde => N-Acetylornithine. N-Acetylornithine + 2-Oxoglutarate <=> N-Acetyl-L-glutamate 5-semialdehyde + L-Glutamate (R02283, EC 2.6.1.11). Catalysed by acetylornithine/N-succinyldiaminopimelate aminotransferase: MM_1406.
5. N-Acetylornithine => L-Ornithine. N-Acetylornithine + L-Glutamate <=> L-Ornithine + N-Acetyl-L-glutamate (R02282, EC 2.3.1.35). Catalysed by glutamate N-acetyltransferase / amino-acid N-acetyltransferase: MM_0474.

Citrate cycle, first carbon oxidation, oxaloacetate => 2-oxoglutarate (module M00010, complete in this genome)
1. Oxaloacetate + Acetyl-CoA => Citrate. Citrate + CoA <=> Acetyl-CoA + H2O + Oxaloacetate (R00351, EC 2.3.3.1, 2.3.3.3). Catalysed by citrate synthase: MM_1527; citrate (Re)-synthase: MM_1002.
2. Citrate => Isocitrate. Citrate <=> cis-Aconitate + H2O (R01325, EC 4.2.1.3). Catalysed by aconitate hydratase A / 2-methylisocitrate dehydratase: MM_1528. Then: Isocitrate <=> cis-Aconitate + H2O (R01900, EC 4.2.1.3). Catalysed by aconitate hydratase A / 2-methylisocitrate dehydratase: MM_1528. Alternatively: Citrate <=> Isocitrate (R01324, EC 4.2.1.3). Catalysed by aconitate hydratase A / 2-methylisocitrate dehydratase: MM_1528.
3. Isocitrate => 2-Oxoglutarate. Isocitrate + NAD+ <=> 2-Oxoglutarate + CO2 + NADH + H+ (R00709, EC 1.1.1.41). Catalysed by isocitrate dehydrogenase (NAD+): MM_1003.

Isoleucine biosynthesis, pyruvate => 2-oxobutanoate (module M00535, complete in this genome)
1. Pyruvate => (R)-2-Methylmalate. Acetyl-CoA + Pyruvate + H2O <=> (R)-2-Methylmalate + CoA (R07399, EC 2.3.3.21). Catalysed by (R)-citramalate synthase: MM_0671.
2. (R)-2-Methylmalate => 2-Methylmaleate. (R)-2-Methylmalate <=> 2-Methylmaleate + H2O (R03896, EC 4.2.1.35). Catalysed by 3-isopropylmalate/(R)-2-methylmalate dehydratase large subunit: MM_2373; 3-isopropylmalate/(R)-2-methylmalate dehydratase small subunit: MM_1490.
3. 2-Methylmaleate => D-erythro-3-Methylmalate. 2-Methylmaleate + H2O <=> D-erythro-3-Methylmalate (R03898, EC 4.2.1.35). Catalysed by 3-isopropylmalate/(R)-2-methylmalate dehydratase large subunit: MM_2373; 3-isopropylmalate/(R)-2-methylmalate dehydratase small subunit: MM_1490.
4. D-erythro-3-Methylmalate => 2-Oxobutanoate. 2-Oxobutanoate + CO2 + NADH + H+ <=> D-erythro-3-Methylmalate + NAD+ (R00994, EC 1.1.1.85). Catalysed by 3-isopropylmalate dehydrogenase: MM_1489.

Leucine biosynthesis, 2-oxoisovalerate => 2-oxoisocaproate (module M00432, complete in this genome)
1. 3-Methyl-2-oxobutanoic acid + Acetyl-CoA => alpha-Isopropylmalate. alpha-Isopropylmalate + CoA <=> Acetyl-CoA + 3-Methyl-2-oxobutanoic acid + H2O (R01213, EC 2.3.3.13). Catalysed by 2-isopropylmalate synthase: MM_1284.
2. alpha-Isopropylmalate => (2R,3S)-3-Isopropylmalate. alpha-Isopropylmalate <=> 2-Isopropylmaleate + H2O (R03968, EC 4.2.1.33). Catalysed by 3-isopropylmalate/(R)-2-methylmalate dehydratase large subunit: MM_2373; 3-isopropylmalate/(R)-2-methylmalate dehydratase small subunit: MM_1490. Then: (2R,3S)-3-Isopropylmalate <=> 2-Isopropylmaleate + H2O (R04001, EC 4.2.1.33). Catalysed by 3-isopropylmalate/(R)-2-methylmalate dehydratase large subunit: MM_2373; 3-isopropylmalate/(R)-2-methylmalate dehydratase small subunit: MM_1490.
3. (2R,3S)-3-Isopropylmalate => 4-Methyl-2-oxopentanoate. (2R,3S)-3-Isopropylmalate + NAD+ <=> (2S)-2-Isopropyl-3-oxosuccinate + NADH + H+ (R04426, EC 1.1.1.85). Catalysed by 3-isopropylmalate dehydrogenase: MM_1489. Then: 4-Methyl-2-oxopentanoate + CO2 <=> (2S)-2-Isopropyl-3-oxosuccinate (R01652). Non-enzymatic.

Further reactions
L-Aspartate => 4-Phospho-L-aspartate. ATP + L-Aspartate <=> ADP + 4-Phospho-L-aspartate (R00480, EC 2.7.2.4). Catalysed by aspartate kinase: MM_1417.
4-Phospho-L-aspartate => L-Aspartate 4-semialdehyde. L-Aspartate 4-semialdehyde + Orthophosphate + NADP+ <=> 4-Phospho-L-aspartate + NADPH + H+ (R02291, EC 1.2.1.11). Catalysed by aspartate-semialdehyde dehydrogenase: MM_1618.
Links 2-Oxoglutarate + L-Phenylalanine and L-Glutamate + Phenylpyruvate. L-Phenylalanine + 2-Oxoglutarate <=> Phenylpyruvate + L-Glutamate (R00694, EC 2.6.1.1). Catalysed by aspartate aminotransferase: MM_0243, MM_2368.
Links 2-Oxoglutarate + L-Tyrosine and L-Glutamate + 3-(4-Hydroxyphenyl)pyruvate. L-Tyrosine + 2-Oxoglutarate <=> 3-(4-Hydroxyphenyl)pyruvate + L-Glutamate (R00734, EC 2.6.1.1). Catalysed by aspartate aminotransferase: MM_0243, MM_2368.
2-Oxoglutarate => Succinyl-CoA. 2 Reduced ferredoxin + Succinyl-CoA + CO2 + 2 H+ <=> 2 Oxidized ferredoxin + 2-Oxoglutarate + CoA (R01197, EC 1.2.7.11, 1.2.7.3). Catalysed by 2-oxoglutarate/2-oxoacid ferredoxin oxidoreductase subunit alpha: MM_0420; 2-oxoglutarate/2-oxoacid ferredoxin oxidoreductase subunit beta: MM_0419.
Homoisocitrate => Oxaloglutarate. Homoisocitrate + NAD+ <=> Oxaloglutarate + NADH + H+ (R04862, EC 1.1.1.87). Catalysed by methanogen homoisocitrate dehydrogenase: MM_0642.
Oxaloglutarate => 2-Oxoadipate. Oxaloglutarate <=> 2-Oxoadipate + CO2 (R01936, EC 1.1.1.87). Catalysed by methanogen homoisocitrate dehydrogenase: MM_0642.
Pyruvate => Acetyl-CoA. 2 Reduced ferredoxin + Acetyl-CoA + CO2 + 2 H+ <=> 2 Oxidized ferredoxin + Pyruvate + CoA (R01196, EC 1.2.7.1, 1.2.7.11). Catalysed by pyruvate ferredoxin oxidoreductase alpha subunit: MM_1340; pyruvate ferredoxin oxidoreductase beta subunit: MM_1339; pyruvate ferredoxin oxidoreductase delta subunit: MM_1341; pyruvate ferredoxin oxidoreductase gamma subunit: MM_1342; 2-oxoglutarate/2-oxoacid ferredoxin oxidoreductase subunit alpha: MM_0420; 2-oxoglutarate/2-oxoacid ferredoxin oxidoreductase subunit beta: MM_0419.
(S)-2-Acetolactate => (R)-Acetoin. (S)-2-Acetolactate <=> (R)-Acetoin + CO2 (R02948, EC 4.1.1.5). Catalysed by acetolactate decarboxylase: MM_0639.
3-Methyl-2-oxobutanoic acid => 2-Methylpropanoyl-CoA. 3-Methyl-2-oxobutanoic acid + CoA + 2 Oxidized ferredoxin <=> 2-Methylpropanoyl-CoA + CO2 + 2 Reduced ferredoxin + H+ (R07160, EC 1.2.7.7). Catalysed by 2-oxoisovalerate ferredoxin oxidoreductase alpha subunit: vorB (MM_3182); 2-oxoisovalerate ferredoxin oxidoreductase beta subunit: vorA (MM_3183); 2-oxoisovalerate ferredoxin oxidoreductase delta subunit: vorC (MM_3181).
2-Oxobutanoate => Propanoyl-CoA. 2 Oxidized ferredoxin + 2-Oxobutanoate + CoA <=> 2 Reduced ferredoxin + Propanoyl-CoA + CO2 + 2 H+ (R01199, EC 1.2.7.1). Catalysed by pyruvate ferredoxin oxidoreductase alpha subunit: MM_1340; pyruvate ferredoxin oxidoreductase beta subunit: MM_1339; pyruvate ferredoxin oxidoreductase delta subunit: MM_1341; pyruvate ferredoxin oxidoreductase gamma subunit: MM_1342.
2-Oxobutanoate <=> (S)-2-Aminobutanoate. (S)-2-Aminobutanoate + 2-Oxoglutarate <=> 2-Oxobutanoate + L-Glutamate (R10991, EC 2.6.1.42). Catalysed by branched-chain amino acid aminotransferase: MM_1045.
(S)-3-Methyl-2-oxopentanoic acid => (S)-2-Methylbutanoyl-CoA. (S)-3-Methyl-2-oxopentanoic acid + CoA + 2 Oxidized ferredoxin <=> (S)-2-Methylbutanoyl-CoA + CO2 + 2 Reduced ferredoxin + H+ (R08567, EC 1.2.7.7). Catalysed by 2-oxoisovalerate ferredoxin oxidoreductase alpha subunit: vorB; 2-oxoisovalerate ferredoxin oxidoreductase beta subunit: vorA; 2-oxoisovalerate ferredoxin oxidoreductase delta subunit: vorC.
Oxaloacetate <=> L-Aspartate. L-Aspartate + 2-Oxoglutarate <=> Oxaloacetate + L-Glutamate (R00355, EC 2.6.1.1). Catalysed by aspartate aminotransferase: MM_0243, MM_2368.
alpha-Isopropylmalate => (2R,3S)-3-Isopropylmalate. (2R,3S)-3-Isopropylmalate <=> alpha-Isopropylmalate (R10170, EC 4.2.1.33). Catalysed by 3-isopropylmalate/(R)-2-methylmalate dehydratase large subunit: MM_2373; 3-isopropylmalate/(R)-2-methylmalate dehydratase small subunit: MM_1490.
(2R,3S)-3-Isopropylmalate => 4-Methyl-2-oxopentanoate. (2R,3S)-3-Isopropylmalate + NAD+ <=> 4-Methyl-2-oxopentanoate + CO2 + NADH + H+ (R10052, EC 1.1.1.85). Catalysed by 3-isopropylmalate dehydrogenase: MM_1489.
4-Methyl-2-oxopentanoate <=> L-Leucine. L-Leucine + 2-Oxoglutarate <=> 4-Methyl-2-oxopentanoate + L-Glutamate (R01090, EC 2.6.1.42). Catalysed by branched-chain amino acid aminotransferase: MM_1045.
4-Methyl-2-oxopentanoate => 3-Methylbutanoyl-CoA. 4-Methyl-2-oxopentanoate + CoA + 2 Oxidized ferredoxin <=> 3-Methylbutanoyl-CoA + CO2 + 2 Reduced ferredoxin + H+ (R08566, EC 1.2.7.7). Catalysed by 2-oxoisovalerate ferredoxin oxidoreductase alpha subunit: vorB; 2-oxoisovalerate ferredoxin oxidoreductase beta subunit: vorA; 2-oxoisovalerate ferredoxin oxidoreductase delta subunit: vorC.
2-(2'-Methylthio)ethylmalic acid <=> 3-(2'-Methylthio)ethylmalic acid (R08620, EC 4.2.1.170). Catalysed by 3-isopropylmalate/(R)-2-methylmalate dehydratase large subunit: MM_2373.
Links 2-Oxo-5-methylthiopentanoic acid and Homomethionine. 2-Oxo-5-methylthiopentanoic acid + L-Amino acid <=> Homomethionine + 2-Oxo acid (R08622, EC 2.6.1.-). Catalysed by branched-chain amino acid aminotransferase: MM_1045.
2-(3'-Methylthio)propylmalic acid <=> 3-(3'-Methylthio)propylmalic acid (R08624, EC 4.2.1.170). Catalysed by 3-isopropylmalate/(R)-2-methylmalate dehydratase large subunit: MM_2373.
Links 2-Oxo-6-methylthiohexanoic acid and Dihomomethionine. 2-Oxo-6-methylthiohexanoic acid + L-Amino acid <=> Dihomomethionine + 2-Oxo acid (R08626, EC 2.6.1.-). Catalysed by branched-chain amino acid aminotransferase: MM_1045.
2-(4'-Methylthio)butylmalic acid <=> 3-(4'-Methylthio)butylmalic acid (R08628, EC 4.2.1.170). Catalysed by 3-isopropylmalate/(R)-2-methylmalate dehydratase large subunit: MM_2373.
2-(5'-Methylthio)pentylmalic acid <=> 3-(5'-Methylthio)pentylmalic acid (R08634, EC 4.2.1.170). Catalysed by 3-isopropylmalate/(R)-2-methylmalate dehydratase large subunit: MM_2373.
2-(6'-Methylthio)hexylmalic acid <=> 3-(6'-Methylthio)hexylmalic acid (R08641, EC 4.2.1.170). Catalysed by 3-isopropylmalate/(R)-2-methylmalate dehydratase large subunit: MM_2373.
2-(7'-Methylthio)heptylmalic acid <=> 3-(7'-Methylthio)heptylmalic acid (R08645, EC 4.2.1.170). Catalysed by 3-isopropylmalate/(R)-2-methylmalate dehydratase large subunit: MM_2373.

Modules complete in this genome
Valine/isoleucine biosynthesis, pyruvate => valine / 2-oxobutanoate => isoleucine (M00019)
Ornithine biosynthesis, glutamate => ornithine (M00028)
Citrate cycle, first carbon oxidation, oxaloacetate => 2-oxoglutarate (M00010)
Isoleucine biosynthesis, pyruvate => 2-oxobutanoate (M00535)
2-Oxocarboxylic acid chain extension, 2-oxoglutarate => 2-oxoadipate => 2-oxopimelate => 2-oxosuberate (M00608)
Leucine biosynthesis, 2-oxoisovalerate => 2-oxoisocaproate (M00432)
Pyruvate oxidation, pyruvate => acetyl-CoA (M00307)

Related pathways
Citrate cycle (TCA cycle); Arginine biosynthesis; Alanine, aspartate and glutamate metabolism; Glycine, serine and threonine metabolism; Cysteine and methionine metabolism; Valine, leucine and isoleucine biosynthesis; Lysine biosynthesis; Lysine degradation; Pyruvate metabolism; Propanoate metabolism; Methane metabolism
